One subsystem of SRR9205757.asm1 (Gibbons-Lab/2021_microbiome_course_data), a genome-scale metabolic model of an organism or community that the file does not name: 4 reactions and 3 genes.
The model file names no subsystems; reactions are grouped by the subsystem or pathway that their identifiers have in BiGG, VMH, KEGG or MetaCyc, so a group may be only a fragment of its pathway.

reaction | equation | compartment | EC | gene rule | PMID
Branched-chain-amino-acid transaminase | (S)-3-Methyl-2-oxopentanoate + L-Glutamate <=> 2-Oxoglutarate + L-Isoleucine | cytosol | - | k141_86_59 | -
D-alanine transaminase | 2-Oxoglutarate + D-Alanine <=> D-Glutamate + Pyruvate | cytosol | 2.6.1.21 | k141_33_307 | -
OIVD2E | (S)-3-Methyl-2-oxopentanoate + Coenzyme A + 4 H+ + Nicotinamide adenine dinucleotide => CO2 + 2-methylbutanoyl-CoA + Nicotinamide adenine dinucleotide - reduced | cytosol | - | - | -
VOR2bE | 3-Methyl-2-oxobutanoate + Coenzyme A + Oxidized ferredoxin => CO2 + Reduced ferredoxin + H+ + Isobutyryl-CoA | cytosol | - | k141_83_45 | -

Genes: k141_33_307, k141_86_59, k141_83_45

Subsystem: Stickland Reaction